Nicotinate and nicotinamide metabolism in an organism or community that the file does not name
Subsystem of 2014_09_10_model (marichards/methanococcus), a genome-scale metabolic model of an organism or community that the file does not name. It holds 9 reactions and 6 genes.
The model file names no subsystems; reactions are grouped by the subsystem or pathway that their identifiers have in BiGG, VMH, KEGG or MetaCyc, so a group may be only a fragment of its pathway.

1. L-aspartate:NADP+ oxidoreductase (deaminating), EC 1.4.1.21
   NADP + L-Aspartate => 2 H + NADPH + Iminoaspartate  (cytosol)
   Genes: mmp0737

2. quinolinate synthase, EC 2.5.1.72
   Iminoaspartate + Glycerone-phosphate => H + 2 H2O + Phosphate + Quinolinate  (cytosol)
   Genes: mmp1242

3. Nicotinate-nucleotide:pyrophosphate phosphoribosyltransferase, EC 2.4.2.19
   2 H + Quinolinate + PRPP => CO2 + PPi + Nicotinate_ribonucleotide  (cytosol)
   Genes: mmp0877

4. ATP:nicotinamide-nucleotide adenylyltransferase, EC 2.7.7.1, 2.7.7.18
   ATP + Nicotinate_ribonucleotide => PPi + Deamido-NAD  (cytosol)

5. Deamino-NAD+:ammonia ligase (AMP-forming), EC 6.3.1.5, 6.3.5.1
   ATP + NH3 + Deamido-NAD => NAD + PPi + AMP  (cytosol)
   Genes: mmp1349

6. L-aspartate:NAD+ oxidoreductase (deaminating), EC 1.4.1.21
   NAD + L-Aspartate => 2 H + NADH + Iminoaspartate  (cytosol)
   Genes: mmp0737

7. ATP:nicotinamide-nucleotide adenylyltransferase, EC 2.7.7.1, 2.7.7.18
   ATP + Nicotinamide_ribonucleotide <=> NAD + PPi  (cytosol)
   Genes: mmp1578

8. ATP:NAD+ 2'-phosphotransferase, EC 2.7.1.23
   NAD + ATP <=> NADP + ADP  (cytosol)
   Genes: mmp1489

9. Nicotinate D-ribonucleotide:pyrophosphate phosphoribosyltransferase, EC 2.4.2.11
   H + Niacin + PRPP => PPi + Nicotinate_ribonucleotide  (cytosol)